Phosphatidylcholine Biosynthesis PC(22:2(13Z,16Z)/22:5(4Z,7Z,10Z,13Z,16Z)) (SMP0087152, PW088171)

Organism: Rattus norvegicus
Category: Metabolite Pathway / Metabolic
Propagated by homology from PW015748

Description
Phosphatidylcholines (PC) are a class of phospholipids that incorporate a phosphocholine headgroup into a diacylglycerol backbone. They are the most abundant phospholipid in eukaryotic cell membranes and has both structural and signalling roles. In eukaryotes, there exist two phosphatidylcholine biosynthesis pathways: the Kennedy pathway and the methylation pathway. The Kennedy pathway begins with the direct phosphorylation of free choline into phosphocholine followed by conversion into CDP-choline and subsequently phosphatidylcholine. It is the major synthesis route in animals. The methylation pathway involves the 3 successive methylations of phosphatidylethanolamine to form phosphatidylcholine. The first reaction of the Kennedy pathway involves the cytosol-localized enzyme choline/ethanolamine kinase catalyzing the conversion of choline into phosphocholine. Second, choline-phosphate cytidylyltransferase, localized to the endoplasmic reticulum membrane, catalyzes the conversion of phosphocholine to CDP-choline. Last, choline/ethanolaminephosphotransferase catalyzes phosphatidylcholine biosynthesis from CDP-choline. It requires either magnesium or manganese ions as cofactors. A parallel Kennedy pathway forms phosphatidylethanolamine from ethanolamine - the only difference being a different enzyme, ethanolamine-phosphate cytidylyltransferase, catalyzing the second step. Phosphatidylethanolamine is also synthesized from phosphatidylserine in the mitochondrial membrane by phosphatidylserine decarboxylase. Phosphatidylethanolamine funnels into the methylation pathway in which phosphatidylethanolamine N-methyltransferase (PEMT) then catalyzes three sequential N-methylation steps to convert phosphatidylethanolamine to phosphatidylcholine. PEMT uses S-adenosyl-L-methionine as a methyl donor.

Proteins
Phosphatidylethanolamine N-methyltransferase (Pemt, Q08388); Phosphatidylserine decarboxylase proenzyme, mitochondrial (Pisd, D3ZAW2); Choline-phosphate cytidylyltransferase A (Pcyt1a, P19836); Ethanolamine-phosphate cytidylyltransferase (Pcyt2, O88637); Choline kinase alpha (Chka, Q01134); Cholinephosphotransferase 1 (Chpt1, Q66H21)

Metabolites
Adenosine diphosphate; Adenosine triphosphate; CDP-Choline; CDP-Ethanolamine; Carbon dioxide; Choline; Cytidine monophosphate; Cytidine triphosphate; DG(22:2(13Z,16Z)/22:5(4Z,7Z,10Z,13Z,16Z)/0:0); Ethanolamine; Hydrogen Ion; O-Phosphoethanolamine; PC(22:2(13Z,16Z)/22:5(4Z,7Z,10Z,13Z,16Z)); PE(22:2(13Z,16Z)/22:5(4Z,7Z,10Z,13Z,16Z)); PE-NMe(22:2(13Z,16Z)/22:5(4Z,7Z,10Z,13Z,16Z)); PE-NMe2(22:2(13Z,16Z)/22:5(4Z,7Z,10Z,13Z,16Z)); PS(22:2(13Z,16Z)/22:5(4Z,7Z,10Z,13Z,16Z)); Phosphorylcholine; Pyrophosphate; S-Adenosylhomocysteine; S-Adenosylmethionine

Steps
1. PS(22:2(13Z,16Z)/22:5(4Z,7Z,10Z,13Z,16Z)) => Carbon dioxide + PE(22:2(13Z,16Z)/22:5(4Z,7Z,10Z,13Z,16Z)); enzyme: Phosphatidylserine decarboxylase proenzyme, mitochondrial (Pisd)
2. Transport: PE(22:2(13Z,16Z)/22:5(4Z,7Z,10Z,13Z,16Z)) [Endoplasmic Reticulum Membrane] => PE(22:2(13Z,16Z)/22:5(4Z,7Z,10Z,13Z,16Z)) [Mitochondrial membrane]
3. Transport: PE(22:2(13Z,16Z)/22:5(4Z,7Z,10Z,13Z,16Z)) [Mitochondrial Inner Membrane] => PE(22:2(13Z,16Z)/22:5(4Z,7Z,10Z,13Z,16Z)) [Mitochondrial membrane]
4. PE(22:2(13Z,16Z)/22:5(4Z,7Z,10Z,13Z,16Z)) + S-Adenosylmethionine => S-Adenosylhomocysteine + PE-NMe(22:2(13Z,16Z)/22:5(4Z,7Z,10Z,13Z,16Z)); enzyme: Phosphatidylethanolamine N-methyltransferase (Pemt)
5. PE-NMe(22:2(13Z,16Z)/22:5(4Z,7Z,10Z,13Z,16Z)) + S-Adenosylmethionine => S-Adenosylhomocysteine + PE-NMe2(22:2(13Z,16Z)/22:5(4Z,7Z,10Z,13Z,16Z)); enzyme: Phosphatidylethanolamine N-methyltransferase (Pemt); EC 2.1.1.71
6. PE-NMe2(22:2(13Z,16Z)/22:5(4Z,7Z,10Z,13Z,16Z)) + S-Adenosylmethionine => S-Adenosylhomocysteine + PC(22:2(13Z,16Z)/22:5(4Z,7Z,10Z,13Z,16Z)); enzyme: Phosphatidylethanolamine N-methyltransferase (Pemt); EC 2.1.1.71
7. Transport: PC(22:2(13Z,16Z)/22:5(4Z,7Z,10Z,13Z,16Z)) [Endoplasmic Reticulum Membrane] => PC(22:2(13Z,16Z)/22:5(4Z,7Z,10Z,13Z,16Z)) [Mitochondrial membrane]
8. Ethanolamine + Adenosine triphosphate => Adenosine diphosphate + Hydrogen Ion + O-Phosphoethanolamine; enzyme: Choline/ethanolamine kinase (Chka); EC 2.7.1.82
9. Cytidine triphosphate + O-Phosphoethanolamine => CDP-Ethanolamine + Pyrophosphate; enzyme: Ethanolamine-phosphate cytidylyltransferase (Pcyt2); EC 2.7.7.14
10. CDP-Ethanolamine + DG(22:2(13Z,16Z)/22:5(4Z,7Z,10Z,13Z,16Z)/0:0) => Cytidine monophosphate + PE(22:2(13Z,16Z)/22:5(4Z,7Z,10Z,13Z,16Z)); enzyme: Cholinephosphotransferase 1 (Chpt1)
11. Choline + Adenosine triphosphate => Adenosine diphosphate + Phosphorylcholine; enzyme: Choline/ethanolamine kinase (Chka)
12. Cytidine triphosphate + Phosphorylcholine => CDP-Choline + Pyrophosphate; enzyme: Choline-phosphate cytidylyltransferase (Pcyt1a); EC 2.7.7.15
13. CDP-Choline + DG(22:2(13Z,16Z)/22:5(4Z,7Z,10Z,13Z,16Z)/0:0) => Cytidine monophosphate + Hydrogen Ion + PC(22:2(13Z,16Z)/22:5(4Z,7Z,10Z,13Z,16Z)); enzyme: Cholinephosphotransferase 1 (Chpt1)

References
PMID 10493918, PMID 15489334, PMID 22673903, PMID 2166941, PMID 8381041